One subsystem of Paracoccus_seperateNitrification_completeMedia (Riemer1818/cattlelyst_models_2021), a genome-scale metabolic model of Paracoccus denitrificans: 12 reactions and 11 genes.
The model file names no subsystems; reactions are grouped by the subsystem or pathway that their identifiers have in BiGG, VMH, KEGG or MetaCyc, so a group may be only a fragment of its pathway.

1. pyruvate pyruvate acetaldehydetransferase decarboxylating, EC 2.2.1.6
   CO2 + ALCTT ⇌ 2 Pyruvate + H+  (cytosol_0)
   Genes: fig|266.10.peg.2836

2. CoA:apo-[acyl-carrier-protein] pantetheinephosphotransferase, EC 2.7.8.-, 2.7.8.7
   CoA + apo-ACP ⇌ Adenosine 3-5-bisphosphate + ACP  (cytosol_0)
   Genes: fig|266.10.peg.1200

3. ATP:pantothenate 4'-phosphotransferase, EC 2.7.1.33
   ATP + PAN ⇌ ADP + H+ + 4-phosphopantothenate  (cytosol_0)
   Genes: fig|266.10.peg.5005

4. 4 Phosphopantothenate L cysteine ligase, EC 6.3.2.5
   CTP + L-Cysteine + 4-phosphopantothenate → PPi + CMP + 2 H+ + (R)-4'-Phosphopantothenoyl-L-cysteine  (cytosol_0)
   Genes: fig|266.10.peg.2036

5. N-[(R)-4'-Phosphopantothenoyl]-L-cysteine carboxy-lyase, EC 4.1.1.36
   H+ + (R)-4'-Phosphopantothenoyl-L-cysteine → CO2 + Phosphopantetheine  (cytosol_0)
   Genes: fig|266.10.peg.2036 and fig|266.10.peg.2036

6. ATP:pantetheine-4'-phosphate adenylyltransferase, EC 2.7.7.3
   ATP + Phosphopantetheine ⇌ PPi + Dephospho-CoA  (cytosol_0)
   Genes: fig|266.10.peg.3634

7. ATP:dephospho-CoA 3'-phosphotransferase, EC 2.7.1.24
   ATP + Dephospho-CoA → ADP + CoA + H+  (cytosol_0)
   Genes: fig|266.10.peg.2578

8. 4 Phosphopantothenate L cysteine ligase, EC 6.3.2.5, 6.3.2.51
   ATP + L-Cysteine + 4-phosphopantothenate → PPi + AMP + 2 H+ + (R)-4'-Phosphopantothenoyl-L-cysteine  (cytosol_0)
   Genes: fig|266.10.peg.2036

9. Pantoate NADP plus 2 oxidoreductase, EC 1.1.1.169
   NADP + Pantoate ⇌ NADPH + H+ + 2-Dehydropantoate  (cytosol_0)
   Genes: fig|266.10.peg.594 or fig|266.10.peg.594

10. 5 10 Methylenetetrahydrofolate 3 methyl 2 oxobutanoate hydroxymethyltransferase, EC 2.1.2.11
   H2O + 3-Methyl-2-oxobutanoate + 5-10-Methylenetetrahydrofolate ⇌ Tetrahydrofolate + 2-Dehydropantoate  (cytosol_0)
   Genes: fig|266.10.peg.3941 or fig|266.10.peg.2479

11. 2,3-Dihydroxy-3-methylbutanoate:NADP+ oxidoreductase (isomerizing), EC 1.1.1.86
   ALCTT + H+ + NADPH → NADP + 2,3-Dihydroxy-isovalerate  (cytosol_0)
   Genes: unknown gene

12. 2,3-Dihydroxy-3-methylbutanoate hydro-lyase, EC 4.2.1.9
   2,3-Dihydroxy-isovalerate → H2O + 3-Methyl-2-oxobutanoate  (cytosol_0)
   Genes: fig|266.10.peg.3776 or fig|266.10.peg.1170

Subsystem: Pantothenate and CoA biosynthesis